Tryptophan metabolism in Escherichia coli 2846750
Subsystem of AGORA2 Escherichia coli 2846750, a genome-scale metabolic model of Escherichia coli 2846750, version 2.01. It holds 18 reactions and 27 genes.

1. 5-Hydroxy-L-Tryptophan Decarboxy-Lyase, EC 4.1.1.28
   5-hydroxy-L-tryptophan + H+ => CO2 + Serotonin  (cytosol)
   Genes: EC2846750_RS21945 or WP_001005586.1

2. 5-Hydroxykynurenamine Decarboxy-Lyase, EC 4.1.1.28
   5-hydroxykynurenine + H+ => 5-Hydroxykynurenamine + CO2  (cytosol)
   Genes: WP_001005586.1 or EC2846750_RS21945

3. Acetyl Coenzyme A C-Acetyltransferase, EC 2.3.1.9
   2 Acetyl-CoA <=> Acetoacetyl-CoA + CoA  (cytosol)
   Genes: (EC2846750_RS21065 or WP_004095588.1 or WP_001649508.1 or EC2846750_RS12515 or EC2846750_RS11795) or (EC2846750_RS21065 or EC2846750_RS15115 or WP_001508886.1 or EC2846750_RS12515 or WP_004095374.1 or EC2846750_RS11795)

4. anthranilate synthase, EC 4.1.3.27
   chorismate + L-glutamine => anthranilate + L-glutamate + H+ + Pyruvate  (cytosol)
   Genes: 1116126.3.1229_2_5.peg or 1116126.3.1230_1.peg

5. anthranilate phosphoribosyltransferase, EC 2.4.2.18
   anthranilate + 5-Phospho-alpha-D-ribose 1-diphosphate => Diphosphate + N-(5-Phospho-D-ribosyl)anthranilate  (cytosol)
   Genes: 1116126.3.1229_2_5.peg

6. phosphoribosylanthranilate isomerase, EC 5.3.1.24
   N-(5-Phospho-D-ribosyl)anthranilate <=> 1-(2-Carboxyphenylamino)-1-deoxy-D-ribulose 5-phosphate  (cytosol)
   Genes: 1116126.3.1228_9_6.peg

7. indole-3-glycerol-phosphate synthase, EC 4.1.1.48
   1-(2-Carboxyphenylamino)-1-deoxy-D-ribulose 5-phosphate + H+ => C-(3-Indolyl)-glycerol 3-phosphate + CO2 + H2O  (cytosol)
   Genes: 1116126.3.1228_9_6.peg

8. tryptophan synthase (indoleglycerol phosphate), EC 4.2.1.20
   C-(3-Indolyl)-glycerol 3-phosphate + L-serine => Glyceraldehyde 3-phosphate + H2O + L-tryptophan  (cytosol)
   Genes: 1116126.3.1226_10.peg or 1116126.3.1227_11.peg

9. (1S,2R)-1-C-(indol-3-yl)glycerol 3-phosphate, EC 4.2.1.20
   C-(3-Indolyl)-glycerol 3-phosphate <=> Glyceraldehyde 3-phosphate + Indole  (cytosol)
   Genes: (EC2846750_RS06200 and EC2846750_RS06205) or EC2846750_RS01895

10. tryptophan synthase (indole), EC 4.2.1.122, 4.2.1.20
   Indole + L-serine => H2O + L-tryptophan  (cytosol)
   Genes: (EC2846750_RS06205 and EC2846750_RS06200) or EC2846750_RS01895

11. L-Tryptophan Decarboxy-Lyase, EC 4.1.1.28
   H+ + L-tryptophan => CO2 + Tryptamine  (cytosol)
   Genes: EC2846750_RS21945 or WP_001005586.1

12. Tryptophan 2-monooxygenase, EC 1.13.12.3
   O2 + L-tryptophan => CO2 + H2O + Indole-3-acetamide  (cytosol)

13. Tryptophanase (L-tryptophan) irreversible
   H2O + L-tryptophan => Indole + Ammonium + Pyruvate  (cytosol)

14. anthranilate synthase 2, EC 4.1.3.27
   chorismate + Ammonium => anthranilate + H2O + H+ + Pyruvate  (cytosol)
   Genes: (EC2846750_RS06220 and EC2846750_RS06215) or (EC2846750_RS01705 or WP_000052195.1)

15. 5-(2-Formylethyl)-4,6-dihydroxypicolinate: NADP+ Oxidoreductase
   5-(beta-Formylethyl)-4,6-dihydroxypicolinate + H2O + NADP+ <=> 5-(beta-Carboxyethyl)-4,6-dihydroxypicolinate + 2 H+ + NADPH  (cytosol)
   Genes: EC2846750_RS18610 or WP_000799956.1

16. 5-(2-Formylethyl)-4,6-dihydroxypicolinate: NAD+ Oxidoreductase
   5-(beta-Formylethyl)-4,6-dihydroxypicolinate + H2O + NAD+ <=> 5-(beta-Carboxyethyl)-4,6-dihydroxypicolinate + 2 H+ + NADH  (cytosol)
   Genes: WP_000799956.1 or EC2846750_RS18610

17. Catalase, EC 1.11.1.6
   2 3-hydroxyanthranilate + 4 O2 => Cinnavalininate + 2 Hydrogen peroxide + 4 H+ + 2 superoxide  (cytosol)
   Genes: EC2846750_RS21870 or EC2846750_RS09045

18. Picolinic Acid Decarboxylase, EC 4.1.1.45
   cis,cis-2-amino-3-(3-oxoprop-1-enyl)but-2-enedioate + H+ => 2-aminomuconate 6-semialdehyde(1-) + CO2  (cytosol)
   Genes: WP_001265681.1